One subsystem of EMBL GEMs Bacteroides fragilis YCH46, a genome-scale metabolic model of Bacteroides fragilis YCH46: 122 reactions and 39 genes.
The model file names no subsystems; reactions are grouped by the subsystem or pathway that their identifiers have in BiGG, VMH, KEGG or MetaCyc, so a group may be only a fragment of its pathway.

1. 3-oxoacyl-[acyl-carrier-protein] reductase (n-C4:0), EC 1.1.1.100
   Acetoacetyl-ACP + H+ + NADPH <-> (3R)-3-Hydroxyacyl-[acyl-carrier protein] + NADP+  (cytosol)
   Genes: YP_098719.1 or YP_101394.1

2. 3-hydroxyacyl-[acyl-carrier-protein] dehydratase (n-C4:0), EC 4.2.1.58
   (3R)-3-Hydroxyacyl-[acyl-carrier protein] -> But-2-enoyl-[acyl-carrier protein] + H2O  (cytosol)

3. Enoyl-[acyl-carrier-protein] reductase (NADH) (n-C4:0), EC 2.3.1.-
   But-2-enoyl-[acyl-carrier protein] + H+ + NADH -> Butyryl-ACP (n-C4:0ACP) + NAD+  (cytosol)
   Genes: YP_098256.1 or YP_098759.1

4. 3-oxoacyl-[acyl-carrier-protein] synthase (n-C6:0), EC 2.3.1.86
   Butyryl-ACP (n-C4:0ACP) + H+ + Malonyl-[acyl-carrier protein] -> 3-Oxohexanoyl-[acyl-carrier protein] + Acyl carrier protein + CO2  (cytosol)
   Genes: YP_097502.1 or YP_100487.1 or YP_101365.1

5. 3-oxoacyl-[acyl-carrier-protein] reductase (n-C6:0), EC 2.3.1.86
   3-Oxohexanoyl-[acyl-carrier protein] + H+ + NADPH <-> (R)-3-Hydroxyhexanoyl-[acyl-carrier protein] + NADP+  (cytosol)
   Genes: YP_098719.1 or YP_101394.1

6. 3-hydroxyacyl-[acyl-carrier-protein] dehydratase (n-C6:0), EC 4.2.1.59
   (R)-3-Hydroxyhexanoyl-[acyl-carrier protein] -> H2O + Trans-Hex-2-enoyl-[acyl-carrier protein]  (cytosol)

7. Enoyl-[acyl-carrier-protein] reductase (NADH) (n-C6:0), EC 2.3.1.-
   H+ + NADH + Trans-Hex-2-enoyl-[acyl-carrier protein] -> Hexanoyl-ACP (n-C6:0ACP) + NAD+  (cytosol)
   Genes: YP_098256.1 or YP_098759.1

8. 3-oxoacyl-[acyl-carrier-protein] synthase (n-C8:0), EC 2.3.1.86
   H+ + Hexanoyl-ACP (n-C6:0ACP) + Malonyl-[acyl-carrier protein] -> 3-Oxooctanoyl-[acyl-carrier protein] + Acyl carrier protein + CO2  (cytosol)
   Genes: YP_097502.1 or YP_100487.1 or YP_101365.1

9. 3-oxoacyl-[acyl-carrier-protein] reductase (n-C8:0), EC 2.3.1.86
   3-Oxooctanoyl-[acyl-carrier protein] + H+ + NADPH <-> (R)-3-Hydroxyoctanoyl-[acyl-carrier protein] + NADP+  (cytosol)
   Genes: YP_098719.1 or YP_101394.1

10. 3-hydroxyacyl-[acyl-carrier-protein] dehydratase (n-C8:0), EC 4.2.1.59
   (R)-3-Hydroxyoctanoyl-[acyl-carrier protein] -> H2O + Trans-Oct-2-enoyl-[acyl-carrier protein]  (cytosol)

11. Enoyl-[acyl-carrier-protein] reductase (NADH) (n-C8:0), EC 2.3.1.-
   H+ + NADH + Trans-Oct-2-enoyl-[acyl-carrier protein] -> NAD+ + Octanoyl-ACP (n-C8:0ACP)  (cytosol)
   Genes: YP_098256.1 or YP_098759.1

12. 3-oxoacyl-[acyl-carrier-protein] synthase (n-C10:0), EC 2.3.1.86
   H+ + Malonyl-[acyl-carrier protein] + Octanoyl-ACP (n-C8:0ACP) -> 3-Oxodecanoyl-[acyl-carrier protein] + Acyl carrier protein + CO2  (cytosol)
   Genes: YP_097502.1 or YP_100487.1 or YP_101365.1

13. 3-oxoacyl-[acyl-carrier-protein] reductase (n-C10:0), EC 2.3.1.86
   3-Oxodecanoyl-[acyl-carrier protein] + H+ + NADPH <-> (R)-3-Hydroxydecanoyl-[acyl-carrier protein] + NADP+  (cytosol)
   Genes: YP_098719.1 or YP_101394.1

14. 3-hydroxyacyl-[acyl-carrier-protein] dehydratase (n-C10:0), EC 4.2.1.59
   (R)-3-Hydroxydecanoyl-[acyl-carrier protein] -> H2O + Trans-Dec-2-enoyl-[acyl-carrier protein]  (cytosol)

15. Enoyl-[acyl-carrier-protein] reductase (NADH) (n-C10:0), EC 2.3.1.-
   H+ + NADH + Trans-Dec-2-enoyl-[acyl-carrier protein] -> Decanoyl-ACP (n-C10:0ACP) + NAD+  (cytosol)
   Genes: YP_098256.1 or YP_098759.1

16. 3-oxoacyl-[acyl-carrier-protein] synthase (n-C12:0), EC 2.3.1.86
   Decanoyl-ACP (n-C10:0ACP) + H+ + Malonyl-[acyl-carrier protein] -> 3-Oxododecanoyl-[acyl-carrier protein] + Acyl carrier protein + CO2  (cytosol)
   Genes: YP_097502.1 or YP_100487.1 or YP_101365.1

17. 3-oxoacyl-[acyl-carrier-protein] reductase (n-C12:0), EC 2.3.1.86
   3-Oxododecanoyl-[acyl-carrier protein] + H+ + NADPH <-> (R)-3-Hydroxydodecanoyl-[acyl-carrier protein] + NADP+  (cytosol)
   Genes: YP_098719.1 or YP_101394.1

18. 3-hydroxyacyl-[acyl-carrier-protein] dehydratase (n-C12:0), EC 4.2.1.59
   (R)-3-Hydroxydodecanoyl-[acyl-carrier protein] -> H2O + Trans-Dodec-2-enoyl-[acyl-carrier protein]  (cytosol)

19. Enoyl-[acyl-carrier-protein] reductase (NADH) (n-C12:0), EC 2.3.1.-
   H+ + NADH + Trans-Dodec-2-enoyl-[acyl-carrier protein] -> Dodecanoyl-ACP (n-C12:0ACP) + NAD+  (cytosol)
   Genes: YP_098256.1 or YP_098759.1

20. 3-oxoacyl-[acyl-carrier-protein] synthase (n-C14:0), EC 2.3.1.86
   Dodecanoyl-ACP (n-C12:0ACP) + H+ + Malonyl-[acyl-carrier protein] -> 3-Oxotetradecanoyl-[acyl-carrier protein] + Acyl carrier protein + CO2  (cytosol)
   Genes: YP_097502.1 or YP_100487.1 or YP_101365.1

21. 3-oxoacyl-[acyl-carrier-protein] reductase (n-C14:0), EC 2.3.1.86
   3-Oxotetradecanoyl-[acyl-carrier protein] + H+ + NADPH <-> (R)-3-Hydroxytetradecanoyl-[acyl-carrier protein] + NADP+  (cytosol)
   Genes: YP_098719.1 or YP_101394.1

22. 3-hydroxyacyl-[acyl-carrier-protein] dehydratase (n-C14:0), EC 4.2.1.59
   (R)-3-Hydroxytetradecanoyl-[acyl-carrier protein] -> H2O + Trans-Tetradec-2-enoyl-[acyl-carrier protein]  (cytosol)

23. Enoyl-[acyl-carrier-protein] reductase (NADH) (n-C14:0), EC 2.3.1.-
   H+ + NADH + Trans-Tetradec-2-enoyl-[acyl-carrier protein] -> Myristoyl-ACP (n-C14:0ACP) + NAD+  (cytosol)
   Genes: YP_098256.1 or YP_098759.1

24. 3-oxoacyl-[acyl-carrier-protein] synthase (n-C16:0), EC 2.3.1.86
   H+ + Malonyl-[acyl-carrier protein] + Myristoyl-ACP (n-C14:0ACP) -> 3-Oxohexadecanoyl-[acyl-carrier protein] + Acyl carrier protein + CO2  (cytosol)
   Genes: YP_097502.1 or YP_100487.1 or YP_101365.1

25. 3-oxoacyl-[acyl-carrier-protein] reductase (n-C16:0), EC 2.3.1.86
   3-Oxohexadecanoyl-[acyl-carrier protein] + H+ + NADPH <-> R-3-hydroxypalmitoyl-[acyl-carrier protein] + NADP+  (cytosol)
   Genes: YP_098719.1 or YP_101394.1

26. 3-hydroxyacyl-[acyl-carrier-protein] dehydratase (n-C16:0), EC 4.2.1.59
   R-3-hydroxypalmitoyl-[acyl-carrier protein] -> H2O + Trans-Hexadec-2-enoyl-[acyl-carrier protein]  (cytosol)

27. Enoyl-[acyl-carrier-protein] reductase (NADH) (n-C16:0), EC 1.3.1.9
   H+ + NADH + Trans-Hexadec-2-enoyl-[acyl-carrier protein] -> NAD+ + Palmitoyl-ACP (n-C16:0ACP)  (cytosol)
   Genes: YP_098256.1 or YP_098759.1

28. 3-oxoacyl-[acyl-carrier-protein] synthase (n-C18:0), EC 2.3.1.41
   H+ + Malonyl-[acyl-carrier protein] + Palmitoyl-ACP (n-C16:0ACP) -> 3-Oxooctadecanoyl-[acyl-carrier protein] + Acyl carrier protein + CO2  (cytosol)
   Genes: YP_097502.1 or YP_100487.1 or YP_101365.1

29. 3-oxoacyl-[acyl-carrier-protein] reductase (n-C18:0), EC 1.1.1.100
   3-Oxooctadecanoyl-[acyl-carrier protein] + H+ + NADPH <-> (R)-3-Hydroxyoctadecanoyl-[acyl-carrier protein] + NADP+  (cytosol)
   Genes: YP_098719.1 or YP_101394.1

30. 3-hydroxyacyl-[acyl-carrier-protein] dehydratase (n-C18:0), EC 4.2.1.61
   (R)-3-Hydroxyoctadecanoyl-[acyl-carrier protein] -> H2O + Trans-octadec-2-enoyl-[acyl-carrier protein]  (cytosol)

31. Enoyl-[acyl-carrier-protein] reductase (NADH) (n-C18:0), EC 1.3.1.9
   H+ + NADH + Trans-octadec-2-enoyl-[acyl-carrier protein] -> NAD+ + Octadecanoyl-ACP (n-C18:0ACP)  (cytosol)
   Genes: YP_098256.1 or YP_098759.1

32. Enoyl-[acyl-carrier-protein] reductase (NADPH) (n-C18:0), EC 1.3.1.10
   H+ + NADPH + Trans-octadec-2-enoyl-[acyl-carrier protein] -> NADP+ + Octadecanoyl-ACP (n-C18:0ACP)  (cytosol)
   Genes: YP_098256.1

33. Acyl-[acyl-carrier-protein] synthetase (n-C14:0), EC 6.2.1.20
   Acyl carrier protein + ATP + Tetradecanoate (n-C14:0) -> AMP + Myristoyl-ACP (n-C14:0ACP) + Diphosphate  (cytosol)
   Genes: YP_099425.1

34. Acyl-[acyl-carrier-protein] synthetase  (n-C14:1), EC 6.2.1.20
   Acyl carrier protein + ATP + Tetradecenoate (n-C14:1) -> AMP + Diphosphate + Cis-tetradec-7-enoyl-[acyl-carrier protein] (n-C14:1)  (cytosol)
   Genes: YP_099425.1

35. 3-oxoacyl-[acyl-carrier-protein] synthase (n-C16:1), EC 2.3.1.41
   H+ + Malonyl-[acyl-carrier protein] + Cis-tetradec-7-enoyl-[acyl-carrier protein] (n-C14:1) -> 3-oxo-cis-palm-9-eoyl-[acyl-carrier protein] + Acyl carrier protein + CO2  (cytosol)
   Genes: YP_097502.1 or YP_100487.1 or YP_101365.1

36. 3-oxoacyl-[acyl-carrier-protein] reductase (n-C16:1), EC 1.1.1.100
   3-oxo-cis-palm-9-eoyl-[acyl-carrier protein] + H+ + NADPH -> (R)-3-hydroxy-cis-palm-9-eoyl-[acyl-carrier protein] + NADP+  (cytosol)
   Genes: YP_098719.1 or YP_101394.1

37. 3-hydroxyacyl-[acyl-carrier-protein] dehydratase (n-C16:1), EC 4.2.1.61
   (R)-3-hydroxy-cis-palm-9-eoyl-[acyl-carrier protein] -> H2O + Trans-3-cis-9-palmitoleoyl-[acyl-carrier protein]  (cytosol)

38. Enoyl-[acyl-carrier-protein] reductase (NADH) (n-C16:1), EC 1.3.1.9
   H+ + NADH + Trans-3-cis-9-palmitoleoyl-[acyl-carrier protein] -> Cis-hexadec-9-enoyl-[acyl-carrier protein] (n-C16:1) + NAD+  (cytosol)
   Genes: YP_098256.1 or YP_098759.1

39. 3-oxoacyl-[acyl-carrier-protein] synthase (n-C18:1), EC 2.3.1.179
   H+ + Cis-hexadec-9-enoyl-[acyl-carrier protein] (n-C16:1) + Malonyl-[acyl-carrier protein] -> 3-oxo-cis-vacc-11-enoyl-[acyl-carrier protein] + Acyl carrier protein + CO2  (cytosol)
   Genes: YP_097502.1 or YP_100487.1 or YP_101365.1

40. 3-oxoacyl-[acyl-carrier-protein] reductase (n-C18:1), EC 1.1.1.100
   3-oxo-cis-vacc-11-enoyl-[acyl-carrier protein] + H+ + NADPH -> (R)-3-hydroxy-cis-vacc-11-enoyl-[acyl-carrier protein] + NADP+  (cytosol)
   Genes: YP_098719.1 or YP_101394.1

41. 3-hydroxyacyl-[acyl-carrier-protein] dehydratase (n-C18:1), EC 4.2.1.61
   (R)-3-hydroxy-cis-vacc-11-enoyl-[acyl-carrier protein] -> H2O + Trans-3-cis-11-vacceoyl-[acyl-carrier protein]  (cytosol)

42. Enoyl-[acyl-carrier-protein] reductase (NADH) (n-C18:1), EC 1.3.1.9
   H+ + NADH + Trans-3-cis-11-vacceoyl-[acyl-carrier protein] -> NAD+ + Cis-octadec-11-enoyl-[acyl-carrier protein] (n-C18:1)  (cytosol)
   Genes: YP_098256.1 or YP_098759.1

43. Enoyl-[acyl-carrier-protein] reductase (NADPH) (n-C18:1), EC 1.3.1.10
   H+ + NADPH + Trans-3-cis-11-vacceoyl-[acyl-carrier protein] -> NADP+ + Cis-octadec-11-enoyl-[acyl-carrier protein] (n-C18:1)  (cytosol)
   Genes: YP_098256.1

44. Acyl-[acyl-carrier-protein] synthetase  (n-C16:0), EC 6.2.1.20
   Acyl carrier protein + ATP + Hexadecanoate (n-C16:0) -> AMP + Palmitoyl-ACP (n-C16:0ACP) + Diphosphate  (cytosol)
   Genes: YP_099425.1

45. Acyl-[acyl-carrier-protein] synthetase  (n-C16:1)
   Acyl carrier protein + ATP + Hexadecenoate (n-C16:1) -> AMP + Cis-hexadec-9-enoyl-[acyl-carrier protein] (n-C16:1) + Diphosphate  (cytosol)
   Genes: YP_099425.1

46. Acyl-[acyl-carrier-protein] synthetase  (n-C18:1)
   Acyl carrier protein + ATP + Octadecenoate (n-C18:1) -> AMP + Cis-octadec-11-enoyl-[acyl-carrier protein] (n-C18:1) + Diphosphate  (cytosol)
   Genes: YP_099425.1

47. Acyl-[acyl-carrier-protein] synthetase  (n-C18:0), EC 6.2.1.20
   Acyl carrier protein + ATP + Octadecanoate (n-C18:0) -> AMP + Octadecanoyl-ACP (n-C18:0ACP) + Diphosphate  (cytosol)
   Genes: YP_099425.1

48. Acyl-[acyl-carrier-protein] synthetase  (n-C12:0), EC 6.2.1.
   Acyl carrier protein + ATP + Dodecanoate (n-C12:0) -> AMP + Dodecanoyl-ACP (n-C12:0ACP) + Diphosphate  (cytosol)
   Genes: YP_099425.1

49. Acyl-[acyl-carrier-protein] synthetase  (n-C10:0), EC 6.2.1.20
   Acyl carrier protein + ATP + Decanoate (n-C10:0) -> AMP + Decanoyl-ACP (n-C10:0ACP) + Diphosphate  (cytosol)
   Genes: YP_099425.1

50. Acyl-[acyl-carrier-protein] synthetase  (n-C8:0), EC 6.2.1.
   Acyl carrier protein + ATP + Octanoate (n-C8:0) -> AMP + Octanoyl-ACP (n-C8:0ACP) + Diphosphate  (cytosol)
   Genes: YP_099425.1

51. Enoyl-[acyl-carrier-protein] reductase (NADPH) (n-C16:1), EC 1.3.1.10
   H+ + NADPH + Trans-3-cis-9-palmitoleoyl-[acyl-carrier protein] -> Cis-hexadec-9-enoyl-[acyl-carrier protein] (n-C16:1) + NADP+  (cytosol)
   Genes: YP_098256.1

52. Enoyl-[acyl-carrier-protein] reductase (NADPH) (n-C16:0), EC 1.3.1.10
   H+ + NADPH + Trans-Hexadec-2-enoyl-[acyl-carrier protein] -> NADP+ + Palmitoyl-ACP (n-C16:0ACP)  (cytosol)
   Genes: YP_098256.1

53. Enoyl-[acyl-carrier-protein] reductase (NADPH) (n-C14:0), EC 2.3.1.86
   H+ + NADPH + Trans-Tetradec-2-enoyl-[acyl-carrier protein] -> Myristoyl-ACP (n-C14:0ACP) + NADP+  (cytosol)
   Genes: YP_098256.1

54. Enoyl-[acyl-carrier-protein] reductase (NADPH) (n-C12:0), EC 2.3.1.86
   H+ + NADPH + Trans-Dodec-2-enoyl-[acyl-carrier protein] -> Dodecanoyl-ACP (n-C12:0ACP) + NADP+  (cytosol)
   Genes: YP_098256.1

55. Enoyl-[acyl-carrier-protein] reductase (NADPH) (n-C10:0), EC 2.3.1.86
   H+ + NADPH + Trans-Dec-2-enoyl-[acyl-carrier protein] -> Decanoyl-ACP (n-C10:0ACP) + NADP+  (cytosol)
   Genes: YP_098256.1

56. Trans-2-decenoyl-ACP isomerase
   Trans-Dec-2-enoyl-[acyl-carrier protein] <-> Cis-dec-3-enoyl-[acyl-carrier protein] (n-C10:1)  (cytosol)

57. 3-oxoacyl-[acyl-carrier-protein] synthase (n-C12:1), EC 2.3.1.41
   Cis-dec-3-enoyl-[acyl-carrier protein] (n-C10:1) + H+ + Malonyl-[acyl-carrier protein] -> 3-oxo-cis-dodec-5-enoyl-[acyl-carrier protein] + Acyl carrier protein + CO2  (cytosol)
   Genes: YP_097502.1 or YP_100487.1 or YP_101365.1

58. 3-oxoacyl-[acyl-carrier-protein] reductase (n-C12:1), EC 1.1.1.100
   3-oxo-cis-dodec-5-enoyl-[acyl-carrier protein] + H+ + NADPH -> (R)-3-hydroxy-cis-dodec-5-enoyl-[acyl-carrier protein] + NADP+  (cytosol)
   Genes: YP_098719.1 or YP_101394.1

59. 3-hydroxyacyl-[acyl-carrier-protein] dehydratase (n-C12:1), EC 4.2.1.61
   (R)-3-hydroxy-cis-dodec-5-enoyl-[acyl-carrier protein] -> H2O + Trans-3-cis-5-dodecenoyl-[acyl-carrier protein]  (cytosol)

60. Enoyl-[acyl-carrier-protein] reductase (NADH) (n-C12:1), EC 1.3.1.9
   H+ + NADH + Trans-3-cis-5-dodecenoyl-[acyl-carrier protein] -> Cis-dodec-5-enoyl-[acyl-carrier protein] (n-C12:1) + NAD+  (cytosol)
   Genes: YP_098256.1 or YP_098759.1

61. 3-oxoacyl-[acyl-carrier-protein] synthase (n-C14:1), EC 2.3.1.41
   Cis-dodec-5-enoyl-[acyl-carrier protein] (n-C12:1) + H+ + Malonyl-[acyl-carrier protein] -> 3-oxo-cis-myristol-7-eoyl-[acyl-carrier protein] + Acyl carrier protein + CO2  (cytosol)
   Genes: YP_097502.1 or YP_100487.1 or YP_101365.1

62. 3-oxoacyl-[acyl-carrier-protein] reductase (n-C14:1), EC 1.1.1.100
   3-oxo-cis-myristol-7-eoyl-[acyl-carrier protein] + H+ + NADPH -> (R)-3-hydroxy-cis-myristol-7-eoyl-[acyl-carrier protein] + NADP+  (cytosol)
   Genes: YP_098719.1 or YP_101394.1

63. 3-hydroxyacyl-[acyl-carrier-protein] dehydratase (n-C14:1), EC 4.2.1.61
   (R)-3-hydroxy-cis-myristol-7-eoyl-[acyl-carrier protein] -> H2O + Trans-3-cis-7-myristoleoyl-[acyl-carrier protein]  (cytosol)

64. Enoyl-[acyl-carrier-protein] reductase (NADH) (n-C14:1), EC 1.3.1.9
   H+ + NADH + Trans-3-cis-7-myristoleoyl-[acyl-carrier protein] -> NAD+ + Cis-tetradec-7-enoyl-[acyl-carrier protein] (n-C14:1)  (cytosol)
   Genes: YP_098256.1 or YP_098759.1

65. Enoyl-[acyl-carrier-protein] reductase (NADPH) (n-C14:1), EC 1.3.1.10
   H+ + NADPH + Trans-3-cis-7-myristoleoyl-[acyl-carrier protein] -> NADP+ + Cis-tetradec-7-enoyl-[acyl-carrier protein] (n-C14:1)  (cytosol)
   Genes: YP_098256.1

66. Enoyl-[acyl-carrier-protein] reductase (NADPH) (n-C12:1), EC 1.3.1.10
   H+ + NADPH + Trans-3-cis-5-dodecenoyl-[acyl-carrier protein] -> Cis-dodec-5-enoyl-[acyl-carrier protein] (n-C12:1) + NADP+  (cytosol)
   Genes: YP_098256.1

67. Enoyl-[acyl-carrier-protein] reductase (NADPH) (n-C8:0), EC 2.3.1.86
   H+ + NADPH + Trans-Oct-2-enoyl-[acyl-carrier protein] -> NADP+ + Octanoyl-ACP (n-C8:0ACP)  (cytosol)
   Genes: YP_098256.1

68. Enoyl-[acyl-carrier-protein] reductase (NADPH) (n-C6:0), EC 2.3.1.86
   H+ + NADPH + Trans-Hex-2-enoyl-[acyl-carrier protein] -> Hexanoyl-ACP (n-C6:0ACP) + NADP+  (cytosol)
   Genes: YP_098256.1

69. Enoyl-[acyl-carrier-protein] reductase (NADPH) (n-C4:0), EC 2.3.1.86
   But-2-enoyl-[acyl-carrier protein] + H+ + NADPH -> Butyryl-ACP (n-C4:0ACP) + NADP+  (cytosol)
   Genes: YP_098256.1

70. D-alanine-D-alanine ligase (reversible), EC 6.3.2.4
   2 D-Alanine + ATP <-> ADP + D-Alanyl-D-alanine + H+ + Phosphate  (cytosol)
   Genes: YP_097773.1

71. UDP-N-acetylmuramoyl-L-alanyl-D-glutamyl-meso-2,6-diaminopimeloyl-D-alanyl-D-alanine synthetase, EC 6.3.2.10
   D-Alanyl-D-alanine + ATP + UDP-N-acetylmuramoyl-L-alanyl-D-gamma-glutamyl-meso-2,6-diaminopimelate -> ADP + H+ + Phosphate + UDP-N-acetylmuramoyl-L-alanyl-D-glutamyl-meso-2,6-diaminopimeloyl-D-alanyl-D-alanine  (cytosol)
   Genes: YP_097734.1

72. Phospho-N-acetylmuramoyl-pentapeptide-transferase (meso-2,6-diaminopimelate), EC 2.7.8.13
   Undecaprenyl phosphate + UDP-N-acetylmuramoyl-L-alanyl-D-glutamyl-meso-2,6-diaminopimeloyl-D-alanyl-D-alanine -> Undecaprenyl-diphospho-N-acetylmuramoyl-L-alanyl-D-glutamyl-meso-2,6-diaminopimeloyl-D-alanyl-D-alanine + UMP  (cytosol)
   Genes: YP_097592.1

73. UDP-N-acetylglucosamine-N-acetylmuramyl-(pentapeptide)pyrophosphoryl-undecaprenol N-acetylglucosamine transferase, EC 2.4.1.227
   UDP-N-acetyl-D-glucosamine + Undecaprenyl-diphospho-N-acetylmuramoyl-L-alanyl-D-glutamyl-meso-2,6-diaminopimeloyl-D-alanyl-D-alanine -> H+ + Undecaprenyl-diphospho-N-acetylmuramoyl-(N-acetylglucosamine)-L-ala-D-glu-meso-2,6-diaminopimeloyl-D-ala-D-ala + UDP  (cytosol)
   Genes: YP_097589.1

74. Ethanolamine ammonia-lyase, EC 4.3.1.7
   Ethanolamine -> Acetaldehyde + Ammonium  (cytosol)

75. Fatty-acid-CoA ligase (decanoate transport via vectoral Co-A coupling)
   ATP [cytosol] + CoA [cytosol] + Decanoate (n-C10:0) [periplasm] + H+ [periplasm] -> AMP [cytosol] + Decanoyl-CoA (n-C10:0CoA) [cytosol] + H+ [cytosol] + Diphosphate [cytosol]
   Genes: YP_099425.1 or YP_101737.1

76. Fatty-acid-CoA thioesterase (decanoate), EC 3.1.2.2
   Decanoyl-CoA (n-C10:0CoA) + H2O -> CoA + Decanoate (n-C10:0) + H+  (cytosol)

77. Fatty-acid-CoA ligase (dodecanoate transport via vectoral Co-A coupling)
   ATP [cytosol] + CoA [cytosol] + Dodecanoate (n-C12:0) [periplasm] + H+ [periplasm] -> AMP [cytosol] + Dodecanoyl-CoA (n-C12:0CoA) [cytosol] + H+ [cytosol] + Diphosphate [cytosol]
   Genes: YP_099425.1 or YP_101737.1

78. Fatty-acid-CoA thioesterase (dodecanoate), EC 3.1.2.2
   Dodecanoyl-CoA (n-C12:0CoA) + H2O -> CoA + Dodecanoate (n-C12:0) + H+  (cytosol)

79. Fatty-acid-CoA ligase (tetradecanoate transport via vectoral Co-A coupling)
   ATP [cytosol] + CoA [cytosol] + H+ [periplasm] + Tetradecanoate (n-C14:0) [periplasm] -> AMP [cytosol] + H+ [cytosol] + Diphosphate [cytosol] + Tetradecanoyl-CoA (n-C14:0CoA) [cytosol]
   Genes: YP_099425.1 or YP_101737.1

80. Fatty-acid-CoA thioesterase (tetradecanoate), EC 3.1.2.2
   H2O + Tetradecanoyl-CoA (n-C14:0CoA) -> CoA + H+ + Tetradecanoate (n-C14:0)  (cytosol)

81. Fatty-acid-CoA ligase (tetradecenoate transport via vectoral Co-A coupling)
   ATP [cytosol] + CoA [cytosol] + H+ [periplasm] + Tetradecenoate (n-C14:1) [periplasm] -> AMP [cytosol] + H+ [cytosol] + Diphosphate [cytosol] + Tetradecenoyl-CoA (n-C14:1CoA) [cytosol]
   Genes: YP_099425.1 or YP_101737.1

82. Fatty-acid-CoA thioesterase (tetradecenoate)
   H2O + Tetradecenoyl-CoA (n-C14:1CoA) -> CoA + H+ + Tetradecenoate (n-C14:1)  (cytosol)

83. Fatty-acid-CoA ligase (hexadecanoate transport via vectoral Co-A coupling)
   ATP [cytosol] + CoA [cytosol] + H+ [periplasm] + Hexadecanoate (n-C16:0) [periplasm] -> AMP [cytosol] + H+ [cytosol] + Palmitoyl-CoA (n-C16:0CoA) [cytosol] + Diphosphate [cytosol]
   Genes: YP_099425.1 or YP_101737.1

84. Fatty-acid-CoA thioesterase (hexadecanoate), EC 3.1.2.22
   H2O + Palmitoyl-CoA (n-C16:0CoA) -> CoA + H+ + Hexadecanoate (n-C16:0)  (cytosol)

85. Fatty-acid-CoA ligase (hexadecenoate transport via vectoral Co-A coupling)
   ATP [cytosol] + CoA [cytosol] + H+ [periplasm] + Hexadecenoate (n-C16:1) [periplasm] -> AMP [cytosol] + H+ [cytosol] + Hexadecenoyl-CoA (n-C16:1CoA) [cytosol] + Diphosphate [cytosol]
   Genes: YP_099425.1 or YP_101737.1

86. Fatty-acid-CoA thioesterase (hexadecenoate)
   H2O + Hexadecenoyl-CoA (n-C16:1CoA) -> CoA + H+ + Hexadecenoate (n-C16:1)  (cytosol)

87. Fatty-acid-CoA ligase (octadecanoate transport via vectoral Co-A coupling)
   ATP [cytosol] + CoA [cytosol] + H+ [periplasm] + Octadecanoate (n-C18:0) [periplasm] -> AMP [cytosol] + H+ [cytosol] + Diphosphate [cytosol] + Stearoyl-CoA (n-C18:0CoA) [cytosol]
   Genes: YP_099425.1 or YP_101737.1

88. Fatty-acid-CoA thioesterase (octadecanoate), EC 3.1.2.2
   H2O + Stearoyl-CoA (n-C18:0CoA) -> CoA + H+ + Octadecanoate (n-C18:0)  (cytosol)

89. Fatty-acid-CoA ligase (octadecenoate transport via vectoral Co-A coupling)
   ATP [cytosol] + CoA [cytosol] + H+ [periplasm] + Octadecenoate (n-C18:1) [periplasm] -> AMP [cytosol] + H+ [cytosol] + Octadecenoyl-CoA (n-C18:1CoA) [cytosol] + Diphosphate [cytosol]
   Genes: YP_099425.1 or YP_101737.1

90. Fatty-acid-CoA thioesterase (octadecenoate)
   H2O + Octadecenoyl-CoA (n-C18:1CoA) -> CoA + H+ + Octadecenoate (n-C18:1)  (cytosol)

91. Fatty-acid-CoA ligase (hexanoate transport via vectoral Co-A coupling)
   ATP [cytosol] + CoA [cytosol] + H+ [periplasm] + Hexanoate (n-C6:0) [periplasm] -> AMP [cytosol] + H+ [cytosol] + Hexanoyl-CoA (n-C6:0CoA) [cytosol] + Diphosphate [cytosol]
   Genes: YP_099425.1 or YP_101737.1

92. Fatty-acid-CoA thioesterase (hexanoate)
   H2O + Hexanoyl-CoA (n-C6:0CoA) -> CoA + H+ + Hexanoate (n-C6:0)  (cytosol)

93. Fatty-acid-CoA ligase (octanoate transport via vectoral Co-A coupling)
   ATP [cytosol] + CoA [cytosol] + H+ [periplasm] + Octanoate (n-C8:0) [periplasm] -> AMP [cytosol] + H+ [cytosol] + Octanoyl-CoA (n-C8:0CoA) [cytosol] + Diphosphate [cytosol]
   Genes: YP_099425.1 or YP_101737.1

94. Fatty-acid-CoA thioesterase (octanoate)
   H2O + Octanoyl-CoA (n-C8:0CoA) -> CoA + H+ + Octanoate (n-C8:0)  (cytosol)

95. Glucosamine-1-phosphate N-acetyltransferase, EC 2.3.1.157
   Acetyl-CoA + D-Glucosamine 1-phosphate -> N-Acetyl-D-glucosamine 1-phosphate + CoA + H+  (cytosol)

96. UDP-N-acetylglucosamine diphosphorylase, EC 2.7.7.23
   N-Acetyl-D-glucosamine 1-phosphate + H+ + UTP -> Diphosphate + UDP-N-acetyl-D-glucosamine  (cytosol)

97. UDP-N-acetylglucosamine 1-carboxyvinyltransferase, EC 2.5.1.7
   Phosphoenolpyruvate + UDP-N-acetyl-D-glucosamine -> Phosphate + UDP-N-acetyl-3-O-(1-carboxyvinyl)-D-glucosamine  (cytosol)
   Genes: YP_100979.1

98. UDP-N-acetylenolpyruvoylglucosamine reductase, EC 1.3.1.98
   H+ + NADPH + UDP-N-acetyl-3-O-(1-carboxyvinyl)-D-glucosamine -> NADP+ + UDP-N-acetylmuramate  (cytosol)
   Genes: YP_100267.1

99. UDP-N-acetylmuramoyl-L-alanine synthetase, EC 6.3.2.8
   L-Alanine + ATP + UDP-N-acetylmuramate -> ADP + H+ + Phosphate + UDP-N-acetylmuramoyl-L-alanine  (cytosol)
   Genes: YP_097588.1

100. UDP-N-acetylmuramoyl-L-alanyl-D-glutamate synthetase, EC 6.3.2.9
   ATP + D-Glutamate + UDP-N-acetylmuramoyl-L-alanine -> ADP + H+ + Phosphate + UDP-N-acetylmuramoyl-L-alanyl-D-glutamate  (cytosol)
   Genes: YP_097591.1

101. UDP-N-acetylmuramoyl-L-alanyl-D-glutamyl-meso-2,6-diaminopimelate synthetase, EC 6.3.2.13
   Meso-2,6-Diaminoheptanedioate + ATP + UDP-N-acetylmuramoyl-L-alanyl-D-glutamate -> ADP + H+ + Phosphate + UDP-N-acetylmuramoyl-L-alanyl-D-gamma-glutamyl-meso-2,6-diaminopimelate  (cytosol)
   Genes: YP_097593.1

102. Alpha-D-glucose cytidylyltransferase, EC 2.7.7.33
   CTP + D-Glucose 1-phosphate + H+ <-> Diphosphate + CDP-glucose  (cytosol)
   Genes: YP_098818.1

103. CDP glucose 4 6 dehydratase, EC 4.2.1.45
   CDP-glucose -> H2O + CDP-4-dehydro-6-deoxy-D-glucose  (cytosol)

104. CDP 4 dehydro 6 deoxyglucose reductase
   H+ + NADH + CDP-4-dehydro-6-deoxy-D-glucose -> H2O + NAD+ + CDP-4-dehydro-3-6-dideoxy-D-glucose  (cytosol)

105. CDP abequose synthase
   H+ + NADH + CDP-4-dehydro-3-6-dideoxy-D-glucose -> NAD+ + CDP-abequose  (cytosol)

106. Abequosyl transferase
   CDP-abequose + Undecaprenyl diphosphate galactose-rhamnose-mannose -> CDP + H+ + Undecaprenyl diphosphate galactose-rhamnose-mannose-abequose  (cytosol)

107. O-antigen Acetyl-Transferase
   Acetyl-CoA + Undecaprenyl diphosphate galactose-rhamnose-mannose-abequose -> CoA + Undecaprenyl diphosphate galactose-rhamnose-mannose-abequose-acetyl  (cytosol)

108. Glucose-1-phosphate thymidylyltransferase, EC 2.7.7.24
   DTTP + D-Glucose 1-phosphate + H+ -> DTDPglucose + Diphosphate  (cytosol)
   Genes: YP_098090.1 or YP_098378.1 or YP_098818.1 or YP_099867.1 or YP_100989.1

109. DTDPglucose 4,6-dehydratase, EC 4.2.1.46
   DTDPglucose -> DTDP-4-dehydro-6-deoxy-D-glucose + H2O  (cytosol)
   Genes: YP_098092.1 or YP_098981.1 or YP_100988.1

110. DTDP-4-dehydrorhamnose 3,5-epimerase, EC 5.1.3.13
   DTDP-4-dehydro-6-deoxy-D-glucose -> DTDP-4-dehydro-6-deoxy-L-mannose  (cytosol)
   Genes: YP_098091.1 or YP_099577.1

111. DTDP-4-dehydrorhamnose reductase, EC 1.1.1.133
   DTDP-4-dehydro-6-deoxy-L-mannose + H+ + NADPH -> DTDP-L-rhamnose + NADP+  (cytosol)
   Genes: YP_098594.1 or YP_099852.1

112. Rhamnosyl transferase
   DTDP-L-rhamnose + Undecaprenyl diphosphate galactose -> DTDP + H+ + Undecaprenyl diphosphate galactose-rhamnose  (cytosol)

113. Mannosyl transferase
   GDP-D-mannose + Undecaprenyl diphosphate galactose-rhamnose -> GDP + H+ + Undecaprenyl diphosphate galactose-rhamnose-mannose  (cytosol)

114. UTP-glucose-1-phosphate uridylyltransferase (irreversible), EC 2.7.7.9
   D-Glucose 1-phosphate + H+ + UTP -> Diphosphate + UDPglucose  (cytosol)
   Genes: YP_099112.1

115. UDPglucose 6-dehydrogenase, EC 1.1.1.22
   H2O + 2 NAD+ + UDPglucose -> 3 H+ + 2 NADH + UDP-D-glucuronate  (cytosol)
   Genes: YP_099578.1

116. Glutamine-fructose-6-phosphate transaminase, EC 2.6.1.16
   D-Fructose 6-phosphate + L-Glutamine -> D-Glucosamine 6-phosphate + L-Glutamate  (cytosol)
   Genes: YP_099922.1

117. Glutamate racemase, EC 5.1.1.3
   D-Glutamate <-> L-Glutamate  (cytosol)
   Genes: YP_097784.1

118. Myo-inositol 1-phosphatase, EC 3.1.3.25
   H2O + 1D-myo-Inositol 1-phosphate -> Myo-Inositol + Phosphate  (cytosol)
   Genes: YP_101661.1

119. Undecaprenyl-diphosphatase
   H2O + Undecaprenyl diphosphate -> H+ + Phosphate + Undecaprenyl phosphate  (cytosol)
   Genes: YP_097339.1

120. Undecaprenol-phosphate galactosephosphotransferase
   2 H+ + Undecaprenyl phosphate + UDPgalactose -> UMP + Undecaprenyl diphosphate galactose  (cytosol)

121. GDP-mannose phyrophosphatase, EC 3.6.1.21
   GDP-D-mannose + H2O -> GMP + 2 H+ + D-Mannose 1-phosphate  (cytosol)

122. Mannose-1-phosphate guanylyltransferase (GDP), EC 2.7.7.22
   GDP + H+ + D-Mannose 1-phosphate -> GDP-D-mannose + Phosphate  (cytosol)
   Genes: YP_098721.1 or YP_100218.1 or YP_101594.1

Genes: YP_098719.1, YP_101394.1, YP_097502.1, YP_100487.1, YP_101365.1, YP_099425.1, YP_097773.1, YP_098256.1, YP_098759.1, YP_101737.1, YP_098818.1, YP_098090.1, YP_098378.1, YP_099867.1, YP_100989.1, YP_099112.1, YP_099922.1, YP_097784.1, YP_098721.1, YP_100218.1, YP_101594.1, YP_101661.1, YP_097592.1, YP_098091.1, YP_099577.1, YP_098594.1, YP_099852.1, YP_098092.1, YP_098981.1, YP_100988.1, YP_097593.1, YP_100979.1, YP_097589.1, YP_097591.1, YP_097588.1, YP_100267.1, YP_097339.1, YP_099578.1, YP_097734.1

Subsystem: Cell Envelope Biosynthesis